KBase model GCF_000024205.1: Cofactor and Prosthetic Group Biosynthesis
Organism: Desulfofarcimen acetoxidans DSM 771
6 reactions and 10 genes.
The model file names no subsystems; reactions are grouped by the subsystem or pathway that their identifiers have in BiGG, VMH, KEGG or MetaCyc, so a group may be only a fragment of its pathway.

1. Biotin synthase (rxn08180_c0), EC 2.8.1.6
   S-Adenosyl-L-methionine + S + Dethiobiotin → L-Methionine + H+ + BIOT + 5'-Deoxyadenosine  (cytosol)
   Genes: DTOX_RS20900

2. 2C-methyl-D-erythritol 2,4 cyclodiphosphate dehydratase (rxn05293_c0)
   NADH + H+ + 2-C-methyl-D-erythritol2-4-cyclodiphosphate → H2O + NAD + 1-Hydroxy-2-methyl-2-butenyl 4-diphosphate  (cytosol)
   Genes: DTOX_RS15535

3. thiazole phosphate synthesis (rxn09310_c0)
   ATP + L-Tyrosine + L-Cysteine + 1-deoxy-D-xylulose5-phosphate → H2O + CO2 + PPi + AMP + L-Alanine + 2 H+ + 4-Methyl-5--2-phosphoethyl-thiazole + 4-Hydroxy-benzylalcohol  (cytosol)
   Genes: DTOX_RS08230 and DTOX_RS14925 and DTOX_RS08220 and DTOX_RS11135 and DTOX_RS08280 and DTOX_RS13935

4. Cobalt-precorrin-2 C(20)-methyltransferase (rxn04046_c0), EC 2.1.1.151
   S-Adenosyl-L-methionine + 2 H+ + Cobalt-precorrin 2 ⇌ S-Adenosyl-homocysteine + Cobalt-precorrin 3  (cytosol)
   Genes: DTOX_RS02720 and DTOX_RS06270

5. 4-amino-2-methyl-5-phosphomethylpyrimidine synthetase (rxn08131_c0)
   H2O + NAD + AIR → NADH + 2 Formate + 4 H+ + 4-Amino-5-phosphomethyl-2-methylpyrimidine  (cytosol)

6. S-adenosylmethione:2-demethylmenaquinone methyltransferase (rxn10094_c0)
   S-Adenosyl-L-methionine + 2-Demethylmenaquinone 8 → S-Adenosyl-homocysteine + H+ + Menaquinone 8  (cytosol)